Transport, Inner Membrane in an organism or community that the file does not name (part 2 of 2)
Subsystem of SRR9221899.asm1 (Gibbons-Lab/2021_microbiome_course_data), a genome-scale metabolic model of an organism or community that the file does not name. It holds 181 reactions and 119 genes.
The model file names no subsystems; reactions are grouped by the subsystem or pathway that their identifiers have in BiGG, VMH, KEGG or MetaCyc, so a group may be only a fragment of its pathway.

96. Nitrogen exchange, diffusion (periplasm)
   Nitrogen [periplasm] <=> Nitrogen [cytosol]

97. Ammonia transport out via proton antiport
   H+ [periplasm] + Ammonium [cytosol] => H+ [cytosol] + Ammonium [periplasm]
   Genes: k79_98_32

98. NMN permease (periplasm)
   NMN [periplasm] => NMN [cytosol]
   Genes: k79_103_2

99. Nitrate transport via ABC system (periplasm), EC 3.6.3.26
   ATP [cytosol] + H2O [cytosol] + Nitrate [periplasm] => ADP [cytosol] + H+ [cytosol] + Nitrate [cytosol] + Phosphate [cytosol]
   Genes: k79_43_58 or k79_96_41 or (k79_43_57 and k79_43_58) or (k79_43_58 and k79_96_41) or (k79_43_57 and k79_43_58 and k79_96_41)

100. Ornithine transport via ABC system (periplasm), EC 3.6.3.21
   ATP [cytosol] + H2O [cytosol] + Ornithine [periplasm] => ADP [cytosol] + H+ [cytosol] + Ornithine [cytosol] + Phosphate [cytosol]
   Genes: k79_112_23 or k79_33_29 or (k79_112_23 and k79_116_48) or (k79_112_23 and k79_30_5) or (k79_112_23 and k79_116_50 and k79_80_9)

101. Phosphatidate transport via ABC system (n-C12:0, periplasm)
   ATP [cytosol] + H2O [cytosol] + 1,2-didodecanoyl-sn-glycerol 3-phosphate [cytosol] => ADP [cytosol] + H+ [cytosol] + 1,2-didodecanoyl-sn-glycerol 3-phosphate [periplasm] + Phosphate [cytosol]
   Genes: k79_72_11

102. Phosphatidate transport via ABC system (n-C14:0, periplasm)
   ATP [cytosol] + H2O [cytosol] + 1,2-ditetradecanoyl-sn-glycerol 3-phosphate [cytosol] => ADP [cytosol] + H+ [cytosol] + 1,2-ditetradecanoyl-sn-glycerol 3-phosphate [periplasm] + Phosphate [cytosol]
   Genes: k79_72_11

103. Phosphatidate transport via ABC system (n-C14:1, periplasm)
   ATP [cytosol] + H2O [cytosol] + 1,2-ditetradec-7-enoyl-sn-glycerol 3-phosphate [cytosol] => ADP [cytosol] + H+ [cytosol] + 1,2-ditetradec-7-enoyl-sn-glycerol 3-phosphate [periplasm] + Phosphate [cytosol]
   Genes: k79_72_11

104. Phosphatidate transport via ABC system (n-C16:0, periplasm)
   ATP [cytosol] + H2O [cytosol] + 1,2-dihexadecanoyl-sn-glycerol 3-phosphate [cytosol] => ADP [cytosol] + H+ [cytosol] + 1,2-dihexadecanoyl-sn-glycerol 3-phosphate [periplasm] + Phosphate [cytosol]
   Genes: k79_72_11

105. Phosphatidate transport via ABC system (n-C16:1, periplasm)
   ATP [cytosol] + H2O [cytosol] + 1,2-dihexadec-9-enoyl-sn-glycerol 3-phosphate [cytosol] => ADP [cytosol] + H+ [cytosol] + 1,2-dihexadec-9-enoyl-sn-glycerol 3-phosphate [periplasm] + Phosphate [cytosol]
   Genes: k79_72_11

106. Phosphatidate transport via ABC system (n-C18:0, periplasm)
   ATP [cytosol] + H2O [cytosol] + 1,2-dioctadecanoyl-sn-glycerol 3-phosphate [cytosol] => ADP [cytosol] + H+ [cytosol] + 1,2-dioctadecanoyl-sn-glycerol 3-phosphate [periplasm] + Phosphate [cytosol]
   Genes: k79_72_11

107. Phosphatidate transport via ABC system (n-C18:1, periplasm)
   ATP [cytosol] + H2O [cytosol] + 1,2-dioctadec-11-enoyl-sn-glycerol 3-phosphate [cytosol] => ADP [cytosol] + H+ [cytosol] + 1,2-dioctadec-11-enoyl-sn-glycerol 3-phosphate [periplasm] + Phosphate [cytosol]
   Genes: k79_72_11

108. Phosphatidylethanolamine transport via ABC system (n-C12:0, periplasm)
   ATP [cytosol] + H2O [cytosol] + Phosphatidylethanolamine (didodecanoyl, n-C12:0) [cytosol] => ADP [cytosol] + H+ [cytosol] + Phosphatidylethanolamine (didodecanoyl, n-C12:0) [periplasm] + Phosphate [cytosol]
   Genes: k79_72_11

109. Phosphatidylethanolamine transport via ABC system (n-C14:1, periplasm)
   ATP [cytosol] + H2O [cytosol] + Phosphatidylethanolamine (ditetradec-7-enoyl, n-C14:1) [cytosol] => ADP [cytosol] + H+ [cytosol] + Phosphatidylethanolamine (ditetradec-7-enoyl, n-C14:1) [periplasm] + Phosphate [cytosol]
   Genes: k79_72_11

110. Phosphatidylethanolamine transport via ABC system (n-C16:1, periplasm)
   ATP [cytosol] + H2O [cytosol] + Phosphatidylethanolamine (dihexadec-9enoyl, n-C16:1) [cytosol] => ADP [cytosol] + H+ [cytosol] + Phosphatidylethanolamine (dihexadec-9enoyl, n-C16:1) [periplasm] + Phosphate [cytosol]
   Genes: k79_72_11

111. Phosphatidylglycerol transport via ABC system (n-C12:0, periplasm)
   ATP [cytosol] + H2O [cytosol] + Phosphatidylglycerol (didodecanoyl, n-C12:0) [cytosol] => ADP [cytosol] + H+ [cytosol] + Phosphatidylglycerol (didodecanoyl, n-C12:0) [periplasm] + Phosphate [cytosol]
   Genes: k79_72_11

112. Phosphatidylglycerol transport via ABC system (n-C14:0, periplasm)
   ATP [cytosol] + H2O [cytosol] + Phosphatidylglycerol (ditetradecanoyl, n-C14:0) [cytosol] => ADP [cytosol] + H+ [cytosol] + Phosphatidylglycerol (ditetradecanoyl, n-C14:0) [periplasm] + Phosphate [cytosol]
   Genes: k79_72_11

113. Phosphatidylglycerol transport via ABC system (n-C14:1, periplasm)
   ATP [cytosol] + H2O [cytosol] + Phosphatidylglycerol (ditetradec-7-enoyl, n-C14:1) [cytosol] => ADP [cytosol] + H+ [cytosol] + Phosphatidylglycerol (ditetradec-7-enoyl, n-C14:1) [periplasm] + Phosphate [cytosol]
   Genes: k79_72_11

114. Phosphatidylglycerol transport via ABC system (n-C16:0, periplasm)
   ATP [cytosol] + H2O [cytosol] + Phosphatidylglycerol (dihexadecanoyl, n-C16:0) [cytosol] => ADP [cytosol] + H+ [cytosol] + Phosphatidylglycerol (dihexadecanoyl, n-C16:0) [periplasm] + Phosphate [cytosol]
   Genes: k79_72_11

115. Phosphatidylglycerol transport via ABC system (n-C16:1, periplasm)
   ATP [cytosol] + H2O [cytosol] + Phosphatidylglycerol (dihexadec-9-enoyl, n-C16:1) [cytosol] => ADP [cytosol] + H+ [cytosol] + Phosphatidylglycerol (dihexadec-9-enoyl, n-C16:1) [periplasm] + Phosphate [cytosol]
   Genes: k79_72_11

116. Phosphatidylglycerol transport via ABC system (n-C18:0, periplasm)
   ATP [cytosol] + H2O [cytosol] + Phosphatidylglycerol (dioctadecanoyl, n-C18:0) [cytosol] => ADP [cytosol] + H+ [cytosol] + Phosphatidylglycerol (dioctadecanoyl, n-C18:0) [periplasm] + Phosphate [cytosol]
   Genes: k79_72_11

117. Phosphatidylglycerol transport via ABC system (n-C18:1, periplasm)
   ATP [cytosol] + H2O [cytosol] + Phosphatidylglycerol (dioctadec-11-enoyl, n-C18:1) [cytosol] => ADP [cytosol] + H+ [cytosol] + Phosphatidylglycerol (dioctadec-11-enoyl, n-C18:1) [periplasm] + Phosphate [cytosol]
   Genes: k79_72_11

118. Phosphatidylglycerophosphate transport via ABC system (n-C12:0, periplasm)
   ATP [cytosol] + H2O [cytosol] + Phosphatidylglycerophosphate (didodecanoyl, n-C12:0) [cytosol] => ADP [cytosol] + H+ [cytosol] + Phosphatidylglycerophosphate (didodecanoyl, n-C12:0) [periplasm] + Phosphate [cytosol]
   Genes: k79_72_11

119. Phosphatidylglycerophosphate transport via ABC system (n-C14:0, periplasm)
   ATP [cytosol] + H2O [cytosol] + Phosphatidylglycerophosphate (ditetradecanoyl, n-C14:0) [cytosol] => ADP [cytosol] + H+ [cytosol] + Phosphatidylglycerophosphate (ditetradecanoyl, n-C14:0) [periplasm] + Phosphate [cytosol]
   Genes: k79_72_11

120. Phosphatidylglycerophosphate transport via ABC system (n-C14:1, periplasm)
   ATP [cytosol] + H2O [cytosol] + Phosphatidylglycerophosphate (ditetradec-7-enoyl, n-C14:1) [cytosol] => ADP [cytosol] + H+ [cytosol] + Phosphatidylglycerophosphate (ditetradec-7-enoyl, n-C14:1) [periplasm] + Phosphate [cytosol]
   Genes: k79_72_11

121. Phosphatidylglycerophosphate transport via ABC system (n-C16:0, periplasm)
   ATP [cytosol] + H2O [cytosol] + Phosphatidylglycerophosphate (dihexadecanoyl, n-C16:0) [cytosol] => ADP [cytosol] + H+ [cytosol] + Phosphatidylglycerophosphate (dihexadecanoyl, n-C16:0) [periplasm] + Phosphate [cytosol]
   Genes: k79_72_11

122. Phosphatidylglycerophosphate transport via ABC system (n-C16:1, periplasm)
   ATP [cytosol] + H2O [cytosol] + Phosphatidylglycerophosphate (dihexadec-9-enoyl, n-C16:1) [cytosol] => ADP [cytosol] + H+ [cytosol] + Phosphatidylglycerophosphate (dihexadec-9-enoyl, n-C16:1) [periplasm] + Phosphate [cytosol]
   Genes: k79_72_11

123. Phosphatidylglycerophosphate transport via ABC system (n-C18:0, periplasm)
   ATP [cytosol] + H2O [cytosol] + Phosphatidylglycerophosphate (dioctadecanoyl, n-C18:0) [cytosol] => ADP [cytosol] + H+ [cytosol] + Phosphatidylglycerophosphate (dioctadecanoyl, n-C18:0) [periplasm] + Phosphate [cytosol]
   Genes: k79_72_11

124. Phosphatidylglycerophosphate transport via ABC system (n-C18:1, periplasm)
   ATP [cytosol] + H2O [cytosol] + Phosphatidylglycerophosphate (dioctadec-11-enoyl, n-C18:1) [cytosol] => ADP [cytosol] + H+ [cytosol] + Phosphatidylglycerophosphate (dioctadec-11-enoyl, n-C18:1) [periplasm] + Phosphate [cytosol]
   Genes: k79_72_11

125. Phosphate transport in via three Na+ symporter (periplasm)
   3 Sodium [periplasm] + Phosphate [periplasm] => 3 Sodium [cytosol] + Phosphate [cytosol]
   Genes: k79_54_33

126. L-Prolinylglycine (Pro-Gly) transport via ABC system (periplasm)
   ATP [cytosol] + H2O [cytosol] + L-Prolinylglycine [periplasm] => ADP [cytosol] + H+ [cytosol] + Phosphate [cytosol] + L-Prolinylglycine [cytosol]
   Genes: (k79_83_18 and k79_83_19 and k79_83_20 and k79_83_21) or (k79_113_59 and k79_83_18 and k79_83_19 and k79_83_20 and k79_83_21) or (k79_38_21 and k79_83_18 and k79_83_19 and k79_83_20 and k79_83_21) or (k79_83_18 and k79_83_19 and k79_83_20 and k79_83_21 and k79_83_22)

127. L-proline transport via ABC system (periplasm)
   ATP [cytosol] + H2O [cytosol] + L-Proline [periplasm] => ADP [cytosol] + H+ [cytosol] + Phosphate [cytosol] + L-Proline [cytosol]
   Genes: k79_71_70 or k79_92_43 or k79_92_56 or k79_96_41 or (k79_112_22 and k79_30_6)

128. Pseudouridine transport via permease
   Pseudouridine [periplasm] => Pseudouridine [cytosol]
   Genes: k79_100_162

129. Putrescine transport via ABC system (periplasm), EC 3.6.3.31
   ATP [cytosol] + H2O [cytosol] + Putrescine [periplasm] => ADP [cytosol] + H+ [cytosol] + Phosphate [cytosol] + Putrescine [cytosol]
   Genes: k79_56_28 or k79_56_30 or (k79_108_22 and k79_56_30) or (k79_108_23 and k79_56_29 and k79_83_65) or (k79_56_28 and k79_56_29 and k79_56_30) or (k79_108_25 and k79_56_28 and k79_56_29 and k79_56_30) or (k79_56_27 and k79_56_28 and k79_56_29 and k79_56_30)

130. D-ribose transport via ABC system (periplasm), EC 3.6.3.17
   ATP [cytosol] + H2O [cytosol] + D-Ribose [periplasm] => ADP [cytosol] + H+ [cytosol] + Phosphate [cytosol] + D-Ribose [cytosol]
   Genes: k79_71_45 or k79_91_33

131. Salmochelin S4 transport via ABC system periplasm
   ATP [cytosol] + H2O [cytosol] + Salmochelin-S4 [cytosol] => ADP [cytosol] + H+ [cytosol] + Phosphate [cytosol] + Salmochelin-S4 [periplasm]
   Genes: k79_72_11 or k79_80_166

132. Sulfite transport via ABC system (periplasm)
   ATP [cytosol] + H2O [cytosol] + Sulfite [periplasm] => ADP [cytosol] + H+ [cytosol] + Phosphate [cytosol] + Sulfite [cytosol]
   Genes: k79_83_65 or (k79_18_45 and k79_43_58)

133. Sucrose transport via PEP:Pyr  (periplasm)
   Phosphoenolpyruvate [cytosol] + Sucrose [periplasm] => Pyruvate [cytosol] + Sucrose 6-phosphate [cytosol]
   Genes: k79_33_46 or (k79_83_73 and k79_83_75) or (k79_100_109 and k79_83_73 and k79_83_75)

134. D Tagatose transport via PEPPyr PTS periplasm
   Phosphoenolpyruvate [cytosol] + D-Tagatose [periplasm] => Pyruvate [cytosol] + D-Tagatose-1-phosphate [cytosol]
   Genes: k79_71_30 and k79_83_73

135. Thymidine transport in via proton symport (periplasm)
   H+ [periplasm] + Thymidine [periplasm] => H+ [cytosol] + Thymidine [cytosol]
   Genes: k79_100_162

136. L-threonine transport via ABC system (periplasm)
   ATP [cytosol] + H2O [cytosol] + L-Threonine [periplasm] => ADP [cytosol] + H+ [cytosol] + Phosphate [cytosol] + L-Threonine [cytosol]
   Genes: k79_20_48 or k79_71_70 or k79_80_161

137. Trinitrotoluene transport via diffusion  periplasm to cytosol  irreversible
   2 4 6 Trinitrotoluene [periplasm] => 2 4 6 Trinitrotoluene [cytosol]

138. Trehalose transport via PEP:Pyr PTS (periplasm), EC 2.7.1.69
   Phosphoenolpyruvate [cytosol] + Trehalose [periplasm] => Pyruvate [cytosol] + Alpha,alpha'-Trehalose 6-phosphate [cytosol]
   Genes: (k79_71_59 and k79_83_75) or (k79_83_73 and k79_83_75) or (k79_71_59 and k79_83_73 and k79_83_75)

139. Uric acid transporter
   H+ [periplasm] + Urate [periplasm] => H+ [cytosol] + Urate [cytosol]
   Genes: k79_98_7

140. Uracil transport in via proton symport (periplasm)
   H+ [periplasm] + Uracil [periplasm] => H+ [cytosol] + Uracil [cytosol]
   Genes: k79_43_24 or k79_98_7

141. Urea transport via facilitate diffusion (periplasm)
   Urea [periplasm] <=> Urea [cytosol]

142. Xanthine transport in via proton symport (periplasm)
   H+ [periplasm] + Xanthine [periplasm] => H+ [cytosol] + Xanthine [cytosol]
   Genes: k79_43_24 or k79_98_7

143. Xanthine reversible transport (periplasm)
   Xanthine [periplasm] <=> Xanthine [cytosol]

144. D-xylose transport via ABC system (periplasm)
   ATP [cytosol] + H2O [cytosol] + D-Xylose [periplasm] => ADP [cytosol] + H+ [cytosol] + Phosphate [cytosol] + D-Xylose [cytosol]
   Genes: k79_91_33

145. D-xylose transport in via proton symport (periplasm)
   H+ [periplasm] + D-Xylose [periplasm] => H+ [cytosol] + D-Xylose [cytosol]
   Genes: k79_106_30

146. Cadmium (Cd+2) transport out via proton antiport (periplasm)
   Cadmium [cytosol] + H+ [periplasm] + Potassium [periplasm] => Cadmium [periplasm] + H+ [cytosol] + Potassium [cytosol]
   Genes: k79_100_148

147. Ammonium transport out via K+ antiport (periplasm)
   Potassium [cytosol] + Ammonium [periplasm] => Potassium [periplasm] + Ammonium [cytosol]
   Genes: k79_80_156

148. Cobalt transport out via proton antiporter (periplasm)
   Co2+ [cytosol] + H+ [periplasm] + Potassium [periplasm] => Co2+ [periplasm] + H+ [cytosol] + Potassium [cytosol]
   Genes: k79_100_148

149. Iron(II) transport out via antiport (periplasm)
   Fe2+ [cytosol] + H+ [periplasm] + Potassium [periplasm] => Fe2+ [periplasm] + H+ [cytosol] + Potassium [cytosol]
   Genes: k79_100_148

150. Iron (II) transport via ABC system (GTP) (periplasm)
   Fe2+ [periplasm] + GTP [cytosol] + H2O [cytosol] => Fe2+ [cytosol] + GDP [cytosol] + H+ [cytosol] + Phosphate [cytosol]
   Genes: k79_111_81 or k79_26_1

151. Nickel transport out via antiport (periplasm)
   H+ [periplasm] + Potassium [periplasm] + Nickel [cytosol] => H+ [cytosol] + Potassium [cytosol] + Nickel [periplasm]
   Genes: k79_100_148

152. Zinc transport out via antiport (periplasm)
   H+ [periplasm] + Potassium [periplasm] + Zinc [cytosol] => H+ [cytosol] + Potassium [cytosol] + Zinc [periplasm]
   Genes: k79_100_148

153. D-carnitine transport via ABC system (periplasm)
   ATP [cytosol] + D-Carnitine [periplasm] + H2O [cytosol] => ADP [cytosol] + D-Carnitine [cytosol] + H+ [cytosol] + Phosphate [cytosol]
   Genes: k79_71_70 or k79_92_43

154. L-carnitine/D-carnitine antiporter (periplasm)
   D-Carnitine [cytosol] + L-Carnitine [periplasm] => D-Carnitine [periplasm] + L-Carnitine [cytosol]

155. Chromate transport via ABC system (periplasm)
   ATP [cytosol] + Chromate [periplasm] + H2O [cytosol] => ADP [cytosol] + Chromate [cytosol] + H+ [cytosol] + Phosphate [cytosol]
   Genes: k79_83_65 or (k79_18_45 and k79_43_58)

156. Chromate transport out via proton antiport (cytoplasm to periplasm)
   Chromate [cytosol] + H+ [periplasm] => Chromate [periplasm] + H+ [cytosol]
   Genes: k79_6_30

157. L-cysteine export via ABC system (cytoplasm to periplasm), EC 3.6.3.21
   ATP [cytosol] + L-Cysteine [cytosol] + H2O [cytosol] => ADP [cytosol] + L-Cysteine [periplasm] + H+ [cytosol] + Phosphate [cytosol]
   Genes: (k79_18_96 and k79_72_10) or (k79_18_96 and k79_80_167) or (k79_18_96 and k79_80_38)

158. L-cysteine uptake via ABC system (periplasm), EC 3.6.3.21
   ATP [cytosol] + L-Cysteine [periplasm] + H2O [cytosol] => ADP [cytosol] + L-Cysteine [cytosol] + H+ [cytosol] + Phosphate [cytosol]
   Genes: (k79_116_50 and k79_30_6 and k79_80_9) or (k79_116_50 and k79_80_10 and k79_80_9)

159. Formate transport via proton symport (uptake only, periplasm)
   Formate [periplasm] + H+ [periplasm] => Formate [cytosol] + H+ [cytosol]
   Genes: k79_59_103

160. Formate transport via diffusion (cytoplasm to periplasm)
   Formate [cytosol] => Formate [periplasm]
   Genes: k79_59_103

161. Glycine betaine transport via ABC system (periplasm)
   ATP [cytosol] + Glycine betaine [periplasm] + H2O [cytosol] => ADP [cytosol] + Glycine betaine [cytosol] + H+ [cytosol] + Phosphate [cytosol]
   Genes: k79_100_157 or k79_38_5 or k79_38_54 or k79_71_44 or k79_92_43 or k79_96_41

162. Glycine betaine transport via proton antiport (periplasm)
   Glycine betaine [cytosol] + H+ [periplasm] => Glycine betaine [periplasm] + H+ [cytosol]

163. Glutathione export via ABC system (cytoplasm to periplasm)
   ATP [cytosol] + Reduced glutathione [cytosol] + H2O [cytosol] => ADP [cytosol] + Reduced glutathione [periplasm] + H+ [cytosol] + Phosphate [cytosol]
   Genes: k79_72_11 or (k79_18_96 and k79_72_10) or (k79_18_96 and k79_80_167) or (k79_18_96 and k79_80_38)

164. Reduced glutathione via ABC system (periplasm)
   ATP [cytosol] + Reduced glutathione [periplasm] + H2O [cytosol] => ADP [cytosol] + Reduced glutathione [cytosol] + H+ [cytosol] + Phosphate [cytosol]
   Genes: (k79_113_59 and k79_38_23 and k79_38_25 and k79_83_21) or (k79_12_81 and k79_38_23 and k79_83_21 and k79_83_22) or (k79_38_23 and k79_38_25 and k79_83_21 and k79_83_22)

165. L-isoleucine transport via ABC system (periplasm)
   ATP [cytosol] + H2O [cytosol] + L-Isoleucine [periplasm] => ADP [cytosol] + H+ [cytosol] + L-Isoleucine [cytosol] + Phosphate [cytosol]
   Genes: k79_20_48 or k79_71_70 or k79_80_161 or k79_98_51 or (k79_112_22 and k79_30_6)

166. L-isoleucine transport out via proton antiport (periplasm)
   H+ [periplasm] + L-Isoleucine [cytosol] => H+ [cytosol] + L-Isoleucine [periplasm]
   Genes: k79_18_100

167. L-isoleucine reversible transport via proton symport (periplasm)
   H+ [periplasm] + L-Isoleucine [periplasm] => H+ [cytosol] + L-Isoleucine [cytosol]
   Genes: k79_100_191

168. L-leucine transport via ABC system (periplasm)
   ATP [cytosol] + H2O [cytosol] + L-Leucine [periplasm] => ADP [cytosol] + H+ [cytosol] + L-Leucine [cytosol] + Phosphate [cytosol]
   Genes: k79_20_48 or k79_71_70 or k79_80_161 or k79_92_56 or k79_98_51 or (k79_112_22 and k79_30_6)

169. L-leucine transport out via proton antiport (periplasm)
   H+ [periplasm] + L-Leucine [cytosol] => H+ [cytosol] + L-Leucine [periplasm]
   Genes: k79_18_100

170. L-leucine reversible transport via proton symport (periplasm)
   H+ [periplasm] + L-Leucine [periplasm] => H+ [cytosol] + L-Leucine [cytosol]
   Genes: k79_100_191

171. L-methionine transport via ABC system (periplasm)
   ATP [cytosol] + H2O [cytosol] + L-Methionine [periplasm] => ADP [cytosol] + H+ [cytosol] + L-Methionine [cytosol] + Phosphate [cytosol]
   Genes: (k79_112_22 and k79_30_6) or (k79_33_29 and k79_33_30) or (k79_33_29 and k79_33_30 and k79_33_31) or (k79_33_30 and k79_33_31 and k79_92_43) or (k79_92_43 and k79_92_44 and k79_92_45)

172. L-methionine tranport out via proton antiport (periplasm)
   H+ [periplasm] + L-Methionine [cytosol] => H+ [cytosol] + L-Methionine [periplasm]
   Genes: k79_18_100

173. Manganese transport in via permease (no H+)
   Manganese [cytosol] => Manganese [periplasm]
   Genes: k79_43_2

174. Manganese (Mn+2) transport in via proton symport (periplasm)
   H+ [periplasm] + Manganese [periplasm] => H+ [cytosol] + Manganese [cytosol]
   Genes: k79_71_47

175. Protoheme transport via ABC system  periplasm to cytosol
   ATP [cytosol] + H2O [cytosol] + Protoheme [periplasm] => ADP [cytosol] + H+ [cytosol] + Protoheme [cytosol] + Phosphate [cytosol]
   Genes: k79_35_64

176. Protoheme transport via ABC system (periplasm), EC 3.6.3.41
   ATP [cytosol] + H2O [cytosol] + Protoheme [cytosol] => ADP [cytosol] + H+ [cytosol] + Protoheme [periplasm] + Phosphate [cytosol]

177. Spermidine transport via ABC system (periplasm), EC 3.6.3.31
   ATP [cytosol] + H2O [cytosol] + Spermidine [periplasm] => ADP [cytosol] + H+ [cytosol] + Phosphate [cytosol] + Spermidine [cytosol]
   Genes: k79_56_28 or (k79_108_22 and k79_56_30) or (k79_108_23 and k79_56_29 and k79_83_65) or (k79_56_27 and k79_56_28 and k79_56_29 and k79_56_30)

178. Spermidine transport out via proton antiport (periplasm)
   H+ [periplasm] + Spermidine [cytosol] => H+ [cytosol] + Spermidine [periplasm]

179. L-valine transport via ABC system (periplasm)
   ATP [cytosol] + H2O [cytosol] + L-Valine [periplasm] => ADP [cytosol] + H+ [cytosol] + Phosphate [cytosol] + L-Valine [cytosol]
   Genes: k79_20_48 or k79_71_70 or k79_80_161 or k79_98_51 or (k79_112_22 and k79_30_6)

180. L-valine transport out via proton antiport (periplasm)
   H+ [periplasm] + L-Valine [cytosol] => H+ [cytosol] + L-Valine [periplasm]
   Genes: k79_18_100

181. L-valine reversible transport via proton symport (periplasm)
   H+ [periplasm] + L-Valine [periplasm] => H+ [cytosol] + L-Valine [cytosol]
   Genes: k79_100_191